Cardiolipin Biosynthesis CL(8:0/15:0/24:0/24:0) (SMP0310931)

Organism: Mus musculus
Category: Metabolite Pathway / Metabolic

Reactions among these elements:
1. Dihydroxyacetone phosphate + NADH => Glycerol 3-phosphate + NAD; catalyst: Glycerol-3-phosphate dehydrogenase [NAD(+)], cytoplasmic (Gpd1)
2. Octanoyl-CoA + Glycerol 3-phosphate => Coenzyme A + LysoPA(8:0/0:0); catalyst: Glycerol-3-phosphate acyltransferase (Gpam)
3. LysoPA(8:0/0:0) + Pentadecanoyl-CoA => Coenzyme A + PA(8:0/15:0); catalyst: 1-Acyl-sn-glycerol-3-phosphate acyltransferase epsilon

Proteins:
Glycerol-3-phosphate dehydrogenase [NAD(+)], cytoplasmic (Gpd1, P13707); Glycerol-3-phosphate dehydrogenase [NAD(+)], cytoplasmic (Gpd1, Q5DTS5); 1-Acyl-sn-glycerol-3-phosphate acyltransferase epsilon (Agpat5, Q9D1E8); 1-acyl-sn-glycerol-3-phosphate acyltransferase epsilon (Agpat5, Q8CGN6); Phosphatidate cytidylyltransferase 2 (Cds2, Q99L43); Phosphatidate cytidylyltransferase 2 (Cds2, Q6NSU1); CDP-diacylglycerol--glycerol-3-phosphate 3-phosphatidyltransferase, mitochondrial (Pgs1, Q8BHF7); CDP-diacylglycerol--glycerol-3-phosphate 3-phosphatidyltransferase, mitochondrial (Pgs1, Q8R4R7); Phosphatidylglycerophosphatase and protein-tyrosine phosphatase 1 (Ptpmt1, Q66GT5); Phosphatidylglycerophosphatase and protein-tyrosine phosphatase 1 (Ptpmt1, Q9D622); Glycerol-3-phosphate acyltransferase; Cardiolipin synthase

Genes in the diagram:
Gpam, Crls1

Metabolites:
CDP-DG(24:0/24:0); Coenzyme A; Cytidine monophosphate; Cytidine triphosphate; Dihydroxyacetone phosphate; Glycerol 3-phosphate; Hydrogen Ion; LysoPA(8:0/0:0); NAD; NADH; Octanoyl-CoA; PA(8:0/15:0); Pentadecanoyl-CoA; PG(16:0/16:0); Phosphate; Pyrophosphate; Water

Summary:
Cardiolipin (CL) is an important component of the inner mitochondrial membrane where it constitutes about 20% of the total lipid composition. It is essential for the optimal function of numerous enzymes that are involved in mitochondrial energy metabolism (Wikipedia). Cardiolipin biosynthesis occurs mainly in the mitochondria, but there also exists an alternative synthesis route for CDP-diacylglycerol that takes place in the endoplasmic reticulum. This second route may supplement this pathway. All membrane-localized enzymes are coloured dark green in the image. First, dihydroxyacetone phosphate (or glycerone phosphate) from glycolysis is used by the cytosolic enzyme glycerol-3-phosphate dehydrogenase [NAD(+)] to synthesize sn-glycerol 3-phosphate. Second, the mitochondrial outer membrane enzyme glycerol-3-phosphate acyltransferase esterifies an acyl-group to the sn-1 position of sn-glycerol 3-phosphate to form 1-acyl-sn-glycerol 3-phosphate (lysophosphatidic acid or LPA). Third, the enzyme 1-acyl-sn-glycerol-3-phosphate acyltransferase converts LPA into phosphatidic acid (PA or 1,2-diacyl-sn-glycerol 3-phosphate) by esterifying an acyl-group to the sn-2 position of the glycerol backbone. PA is then transferred to the inner mitochondrial membrane to continue cardiolipin synthesis. Fourth, magnesium-dependent phosphatidate cytidylyltransferase catalyzes the conversion of PA into CDP-diacylglycerol. Fifth, CDP-diacylglycerol--glycerol-3-phosphate 3-phosphatidyltransferase synthesizes phosphatidylglycerophosphate (PGP). Sixth, phosphatidylglycerophosphatase and protein-tyrosine phosphatase dephosphorylates PGP to form phosphatidylglycerol (PG). Last, cardiolipin synthase catalyzes the synthesis of cardiolipin by transferring a phosphatidyl group from a second CDP-diacylglycerol to PG. It requires a divalent metal cation cofactor.

References:
PMID 3027100, PMID 3755721, PMID 3015943, PMID 1721057, PMID 16682971, PMID 16141072